# Cardiolipin Biosynthesis CL(i-13:0/a-17:0/a-21:0/i-14:0)[rac] (SMP0420867)

Organism: Mus musculus
Category: Metabolite Pathway / Metabolic

## Description
Cardiolipin (CL) is an important component of the inner mitochondrial membrane where it constitutes about 20% of the total lipid composition. It is essential for the optimal function of numerous enzymes that are involved in mitochondrial energy metabolism (Wikipedia). Cardiolipin biosynthesis occurs mainly in the mitochondria, but there also exists an alternative synthesis route for CDP-diacylglycerol that takes place in the endoplasmic reticulum. This second route may supplement this pathway. All membrane-localized enzymes are coloured dark green in the image. First, dihydroxyacetone phosphate (or glycerone phosphate) from glycolysis is used by the cytosolic enzyme glycerol-3-phosphate dehydrogenase [NAD(+)] to synthesize sn-glycerol 3-phosphate. Second, the mitochondrial outer membrane enzyme glycerol-3-phosphate acyltransferase esterifies an acyl-group to the sn-1 position of sn-glycerol 3-phosphate to form 1-acyl-sn-glycerol 3-phosphate (lysophosphatidic acid or LPA). Third, the enzyme 1-acyl-sn-glycerol-3-phosphate acyltransferase converts LPA into phosphatidic acid (PA or 1,2-diacyl-sn-glycerol 3-phosphate) by esterifying an acyl-group to the sn-2 position of the glycerol backbone. PA is then transferred to the inner mitochondrial membrane to continue cardiolipin synthesis. Fourth, magnesium-dependent phosphatidate cytidylyltransferase catalyzes the conversion of PA into CDP-diacylglycerol. Fifth, CDP-diacylglycerol--glycerol-3-phosphate 3-phosphatidyltransferase synthesizes phosphatidylglycerophosphate (PGP). Sixth, phosphatidylglycerophosphatase and protein-tyrosine phosphatase dephosphorylates PGP to form phosphatidylglycerol (PG). Last, cardiolipin synthase catalyzes the synthesis of cardiolipin by transferring a phosphatidyl group from a second CDP-diacylglycerol to PG. It requires a divalent metal cation cofactor.

## Proteins
Glycerol-3-phosphate dehydrogenase [NAD(+)], cytoplasmic (Gpd1, P13707); Glycerol-3-phosphate dehydrogenase [NAD(+)], cytoplasmic (Gpd1, Q5DTS5); 1-Acyl-sn-glycerol-3-phosphate acyltransferase epsilon (Agpat5, Q9D1E8); 1-acyl-sn-glycerol-3-phosphate acyltransferase epsilon (Agpat5, Q8CGN6); Phosphatidate cytidylyltransferase 2 (Cds2, Q99L43); Phosphatidate cytidylyltransferase 2 (Cds2, Q6NSU1); CDP-diacylglycerol--glycerol-3-phosphate 3-phosphatidyltransferase, mitochondrial (Pgs1, Q8BHF7); CDP-diacylglycerol--glycerol-3-phosphate 3-phosphatidyltransferase, mitochondrial (Pgs1, Q8R4R7); Phosphatidylglycerophosphatase and protein-tyrosine phosphatase 1 (Ptpmt1, Q66GT5); Phosphatidylglycerophosphatase and protein-tyrosine phosphatase 1 (Ptpmt1, Q9D622); Glycerol-3-phosphate acyltransferase; Cardiolipin synthase

## Genes in the diagram
Gpam, Crls1

## Metabolites
Anteisoheptadecanoyl-CoA; CDP-DG(a-21:0/i-14:0); CDP-DG(i-13:0/a-17:0); Coenzyme A; Cytidine monophosphate; Cytidine triphosphate; Dihydroxyacetone phosphate; Glycerol 3-phosphate; Hydrogen Ion; Isotridecanoyl-CoA; LysoPA(i-13:0/0:0); NAD; NADH; PA(i-13:0/a-17:0); PG(16:0/16:0); PGP(i-13:0/a-17:0); Phosphate; Pyrophosphate; Water

## Reactions among these elements
1. Dihydroxyacetone phosphate + NADH => Glycerol 3-phosphate + NAD; catalysed by Glycerol-3-phosphate dehydrogenase [NAD(+)], cytoplasmic (Gpd1)
2. Isotridecanoyl-CoA + Glycerol 3-phosphate => Coenzyme A + LysoPA(i-13:0/0:0); catalysed by Glycerol-3-phosphate acyltransferase
3. LysoPA(i-13:0/0:0) + Anteisoheptadecanoyl-CoA => PA(i-13:0/a-17:0) + Coenzyme A; catalysed by 1-Acyl-sn-glycerol-3-phosphate acyltransferase epsilon
4. Cytidine triphosphate + PA(i-13:0/a-17:0) => Pyrophosphate + CDP-DG(i-13:0/a-17:0); catalysed by Phosphatidate cytidylyltransferase 2
5. CDP-DG(i-13:0/a-17:0) + Glycerol 3-phosphate => PGP(i-13:0/a-17:0) + Cytidine monophosphate; catalysed by CDP-diacylglycerol--glycerol-3-phosphate 3-phosphatidyltransferase, mitochondrial

## References
PMID 3027100, PMID 3755721, PMID 3015943, PMID 1721057, PMID 16682971, PMID 16141072